Alternate Carbon Metabolism in an organism or community that the file does not name
Subsystem of CBE_2026 (Harry-Pollitt/cbe_draft_gem), a genome-scale metabolic model of an organism or community that the file does not name. It holds 101 reactions and 86 genes.
The model file names no subsystems; reactions are grouped by the subsystem or pathway that their identifiers have in BiGG, VMH, KEGG or MetaCyc, so a group may be only a fragment of its pathway.

1. 1,3-propanediol dehydrogenase, EC 1.1.1.-
   3-Hydroxypropanal + H+ + NADPH ⇌ 1,3-Propanediol + NADP+  (cytosol)
   Genes: LKBDOH_02688

2. 2-dehydro-D-gluconate reductase (NADH)
   2-Dehydro-D-gluconate + H+ + NADH → D-Gluconate + NAD+  (cytosol)
   Genes: LKBDOH_01046

3. 2-dehydro-D-gluconate reductase (NADPH), EC 1.1.1.215
   2-Dehydro-D-gluconate + H+ + NADPH → D-Gluconate + NADP+  (cytosol)
   Genes: LKBDOH_01046

4. Arbutin 6-phosphate glucohydrolase, EC 3.2.1.86
   Arbutin 6-phosphate + H2O → D-Glucose 6-phosphate + Hydroquinone  (cytosol)
   Genes: LKBDOH_00888 or LKBDOH_01435

5. Fructoselysine phosphate deglycase
   Fructoselysine Phosphate + H2O ⇌ D-Glucose 6-phosphate + L-Lysine  (cytosol)
   Genes: LKBDOH_02809

6. Phosphoglucomutase, EC 5.4.2.2, 5.4.2.5, 5.4.2.8
   D-Glucose 1-phosphate ⇌ D-Glucose 6-phosphate  (cytosol)
   Genes: LKBDOH_03576 or LKBDOH_04018

7. Acetyl-CoA:acetoacetyl-CoA transferase, EC 2.8.3.8, 2.8.3.9, 2.8.3.-
   Acetoacetate + Acetyl-CoA → Acetoacetyl-CoA + Acetate  (cytosol)
   Genes: LKBDOH_00868 or LKBDOH_00869

8. N-acetylmuramate 6-phosphate hydrolase, EC 4.2.1.126
   N-acetylmuramate 6-phosphate + H2O → N-Acetyl-D-glucosamine 6-phosphate + D-Lactate  (cytosol)
   Genes: LKBDOH_03564

9. N-acetylglucosamine-6-phosphate deacetylase, EC 3.5.1.25
   N-Acetyl-D-glucosamine 6-phosphate + H2O → Acetate + D-Glucosamine 6-phosphate  (cytosol)
   Genes: LKBDOH_01074

10. Glucosamine-6-phosphate deaminase, EC 3.5.99.6
   D-Glucosamine 6-phosphate + H2O → D-Fructose 6-phosphate + Ammonium  (cytosol)
   Genes: LKBDOH_01075

11. D-fructose 6-phosphate phosphatase
   D-Fructose 6-phosphate + H2O → D-Fructose + Phosphate  (cytosol)
   Genes: LKBDOH_00365 or LKBDOH_01212 or LKBDOH_01540 or LKBDOH_04018

12. Hexokinase (D-fructose:ATP), EC 2.7.1.4, 2.7.1.1
   ATP + D-Fructose → ADP + D-Fructose 6-phosphate + H+  (cytosol)
   Genes: LKBDOH_01451 or LKBDOH_03276

13. Mannitol-1-phosphate 5-dehydrogenase, EC 1.1.1.17, 1.1.1.140
   D-Mannitol 1-phosphate + NAD+ ⇌ D-Fructose 6-phosphate + H+ + NADH  (cytosol)
   Genes: LKBDOH_03507

14. Mannose-6-phosphate isomerase, EC 5.3.1.8
   D-Mannose 6-phosphate ⇌ D-Fructose 6-phosphate  (cytosol)
   Genes: LKBDOH_00363 or LKBDOH_01155 or LKBDOH_01452

15. Xylose isomerase, EC 5.3.1.5
   D-Glucose ⇌ D-Fructose  (cytosol)
   Genes: LKBDOH_01724

16. N-acetylmannosamine 6-phosphate epimerase, EC 5.1.3.9
   N-Acetyl-D-mannosamine 6-phosphate ⇌ N-Acetyl-D-glucosamine 6-phosphate  (cytosol)

17. N-Acetylneuraminate lyase, EC 2.7.1.59, 4.1.3.3, 4.2.1.66, 5.1.3.8
   N-Acetylneuraminate → N-Acetyl-D-mannosamine + Pyruvate  (cytosol)
   Genes: LKBDOH_03362

18. N-acetyl-D-mannosamine kinase, EC 2.7.1.59, 2.7.1.2, 2.7.1.60
   N-Acetyl-D-mannosamine + ATP → N-Acetyl-D-mannosamine 6-phosphate + ADP + H+  (cytosol)
   Genes: LKBDOH_01725

19. Methylisocitrate lyase, EC 4.1.3.30, 4.1.3.1
   Methylisocitrate ⇌ Pyruvate + Succinate  (cytosol)
   Genes: LKBDOH_00562

20. Alcohol dehydrogenase (glycerol), EC 1.1.1.1, 1.1.1.-, 1.1.1.72, 1.1.1.21
   D-Glyceraldehyde + H+ + NADH ⇌ Glycerol + NAD+  (cytosol)
   Genes: LKBDOH_01714 or LKBDOH_03300

21. Glycerol dehydrogenase, EC 1.1.1.6, 1.1.1.14
   Glycerol + NAD+ → Dihydroxyacetone + H+ + NADH  (cytosol)
   Genes: LKBDOH_03328 or LKBDOH_03613

22. Glycerol kinase, EC 2.7.1.30
   ATP + Glycerol → ADP + Glycerol 3-phosphate + H+  (cytosol)
   Genes: LKBDOH_02317

23. Glycerol-3-phosphatase, EC 3.1.3.2, 3.1.3.21
   Glycerol 3-phosphate + H2O → Glycerol + Phosphate  (cytosol)
   Genes: LKBDOH_00365 or LKBDOH_03356

24. Aldehyde dehydrogenase (propanal, NADP), EC 1.1.1.1, 1.2.1.19, 1.2.1.26, 1.2.1.3, 1.2.1.4, 1.2.1.5, 1.5.1.6
   H2O + NADP+ + Propanal → 2 H+ + NADPH + Propionate (n-C3:0)  (cytosol)
   Genes: LKBDOH_02688

25. Propionate kinase, EC 2.7.2.7, 2.7.2.15, 2.7.2.14, 2.7.2.1
   ADP + Propanoyl phosphate ⇌ ATP + Propionate (n-C3:0)  (cytosol)
   Genes: LKBDOH_00077

26. Aldehyde dehydrogenase (butanal, NAD), EC 1.2.1.19, 1.2.1.24, 1.2.1.3, 1.2.1.5
   Butanal + H2O + NAD+ → Butyrate (n-C4:0) + 2 H+ + NADH  (cytosol)
   Genes: LKBDOH_00920 or LKBDOH_01577 or LKBDOH_03165

27. Acetyl-CoA:butyrate-CoA transferase, EC 2.8.3.8, 2.8.3.1
   Acetyl-CoA + Butyrate (n-C4:0) → Acetate + Butanoyl-CoA  (cytosol)
   Genes: LKBDOH_00868 or LKBDOH_00869

28. Allantoate amidohydrolase, EC 3.5.3.9
   Allantoate + 2 H2O + 2 H+ → CO2 + 2 Ammonium + (-)-Ureidoglycolate  (cytosol)
   Genes: LKBDOH_02801 or LKBDOH_03371

29. Altronate hydrolase, EC 4.2.1.68, 4.2.1.7
   D-Altronate → 2-Dehydro-3-deoxy-D-gluconate + H2O  (cytosol)
   Genes: LKBDOH_03994

30. 2-dehydro-3-deoxygluconokinase, EC 2.7.1.13, 2.7.1.178, 2.7.1.45
   2-Dehydro-3-deoxy-D-gluconate + ATP → 2-Dehydro-3-deoxy-D-gluconate 6-phosphate + ADP + H+  (cytosol)
   Genes: LKBDOH_04107

31. L-arabinose isomerase, EC 5.3.1.4, 5.3.1.5
   L-Arabinose ⇌ L-Ribulose  (cytosol)
   Genes: LKBDOH_00135

32. L-ribulokinase (L-ribulose), EC 2.7.1.16
   ATP + L-Ribulose → ADP + H+ + L-Ribulose 5-phosphate  (cytosol)
   Genes: LKBDOH_00136

33. L-ribulose-phosphate 4-epimerase, EC 5.1.3.4
   L-Ribulose 5-phosphate ⇌ D-Xylulose 5-phosphate  (cytosol)
   Genes: LKBDOH_00137

34. Arginine deiminase, EC 3.5.3.15, 3.5.3.6
   L-Arginine + H2O → L-Citrulline + H+ + Ammonia  (cytosol)
   Genes: LKBDOH_03925

35. Arginine deiminase, EC 3.5.3.15, 3.5.3.6
   L-Arginine + H2O → L-Citrulline + Ammonium  (cytosol)
   Genes: LKBDOH_03925

36. 6-phospho-beta-glucosidase, EC 3.2.1.86
   6-Phospho-beta-D-glucosyl-(1,4)-D-glucose + H2O → D-Glucose 6-phosphate + D-Glucose  (cytosol)
   Genes: LKBDOH_00888 or LKBDOH_01435

37. 2,3-diaminopropionate amonnia lyase, EC 4.3.1.15
   2,3-diaminopropionate + H2O + H+ → 2 Ammonium + Pyruvate  (cytosol)
   Genes: LKBDOH_03377

38. 2,5-diketo-D-gluconate reductase, EC 1.1.1.-, 1.1.1.274
   2,5-diketo-D-gluconate + H+ + NADPH → 2-Dehydro-L-gulonate + NADP+  (cytosol)
   Genes: LKBDOH_03582

39. 2-Dehydro-L-gulonate reductase to gluconate (NADH)
   2-Dehydro-L-gulonate + H+ + NADH → D-Gluconate + NAD+  (cytosol)
   Genes: LKBDOH_01046

40. 2-Dehydro-L-gulonate reductase to gluconate (NADPH)
   2-Dehydro-L-gulonate + H+ + NADPH → D-Gluconate + NADP+  (cytosol)
   Genes: LKBDOH_01046

41. 2-dehydro-L-gulonate reductase (NADH), EC 1.1.1.-
   2-Dehydro-L-gulonate + H+ + NADH → L-Idonate + NAD+  (cytosol)
   Genes: LKBDOH_01046

42. L-idonate 5-dehydrogenase, EC 1.1.1.264, 1.1.1.366
   5-Dehydro-D-gluconate + H+ + NADH ⇌ L-Idonate + NAD+  (cytosol)

43. 2-dehydro-L-gulonate reductase (NADPH), EC 1.1.1.-, 1.1.1.215
   2-Dehydro-L-gulonate + H+ + NADPH → L-Idonate + NADP+  (cytosol)
   Genes: LKBDOH_01046

44. 2,5-diketo-D-gluconate reductase (NADH)
   2,5-diketo-D-gluconate + H+ + NADH → 5-Dehydro-D-gluconate + NAD+  (cytosol)
   Genes: LKBDOH_01046

45. 5-dehydro-D-gluconate reductase, EC 1.1.1.69
   5-Dehydro-D-gluconate + H+ + NADPH → D-Gluconate + NADP+  (cytosol)
   Genes: LKBDOH_02873

46. 2,5-diketo-D-gluconate reductase (NADPH), EC 1.1.1.215, 1.1.1.-
   2,5-diketo-D-gluconate + H+ + NADPH → 5-Dehydro-D-gluconate + NADP+  (cytosol)
   Genes: LKBDOH_01046

47. Deoxyribokinase, EC 2.7.1.229, 2.7.1.15
   ATP + Deoxyribose → 2-Deoxy-D-ribose 5-phosphate + ADP + H+  (cytosol)
   Genes: LKBDOH_01173

48. Deoxyribose-phosphate aldolase, EC 4.1.2.4
   2-Deoxy-D-ribose 5-phosphate → Acetaldehyde + Glyceraldehyde 3-phosphate  (cytosol)
   Genes: LKBDOH_01538

49. Aldehyde dehydrogenase (acetaldehyde, NAD), EC 1.2.1.88, 1.2.1.36, 1.2.1.3, 1.2.1.69, 1.2.1.31, 1.2.1.24, 1.2.1.5, 1.2.1.19, 1.2.1.48
   Acetaldehyde + H2O + NAD+ → Acetate + 2 H+ + NADH  (cytosol)
   Genes: LKBDOH_00057 or LKBDOH_00920 or LKBDOH_01577 or LKBDOH_03165

50. Aldehyde dehydrogenase (acetaldehyde, NADP), EC 1.2.1.88, 1.2.1.3, 1.2.1.26, 1.2.1.-, 1.2.1.4, 1.2.1.5, 1.2.1.19
   Acetaldehyde + H2O + NADP+ → Acetate + 2 H+ + NADPH  (cytosol)
   Genes: LKBDOH_00611 or LKBDOH_02688 or LKBDOH_03163

51. Tagatose-bisphosphate aldolase, EC 4.1.2.40, 4.1.2.13
   D-Tagatose 1,6-biphosphate ⇌ Dihydroxyacetone phosphate + Glyceraldehyde 3-phosphate  (cytosol)

52. Alkaline phosphatase, EC 3.1.3.2, 3.1.3.1
   Dihydroxyacetone phosphate + H2O → Dihydroxyacetone + Phosphate  (cytosol)
   Genes: LKBDOH_02329 or LKBDOH_04018 or LKBDOH_04143

53. Phosphopentomutase 2 (deoxyribose), EC 5.4.2.7
   2-Deoxy-D-ribose 1-phosphate ⇌ 2-Deoxy-D-ribose 5-phosphate  (cytosol)
   Genes: LKBDOH_00642

54. D-fructose 1-phosphate phosphatase, EC 3.1.3.-, 3.1.3.11, 3.1.3.23
   D-Fructose 1-phosphate + H2O → D-Fructose + Phosphate  (cytosol)
   Genes: LKBDOH_00365 or LKBDOH_01540 or LKBDOH_04018

55. Beta-fructofuranosidase, EC 3.2.1.26
   H2O + Sucrose 6-phosphate → D-Fructose + D-Glucose 6-phosphate  (cytosol)
   Genes: LKBDOH_01029 or LKBDOH_01388

56. Fructose-1-phosphate kinase, EC 2.7.1.56, 2.7.1.11
   ATP + D-Fructose 1-phosphate → ADP + D-Fructose 1,6-bisphosphate + H+  (cytosol)
   Genes: LKBDOH_03794

57. Fructoselysine Kinase
   ATP + Fructoselysine → ADP + Fructoselysine Phosphate + H+  (cytosol)
   Genes: LKBDOH_02805

58. A-galactosidase (melibiose), EC 3.2.1.22
   H2O + Melibiose → D-Galactose + D-Glucose  (cytosol)
   Genes: LKBDOH_04237

59. Galactokinase, EC 2.7.1.6
   ATP + D-Galactose ⇌ ADP + Alpha-D-Galactose 1-phosphate + H+  (cytosol)
   Genes: LKBDOH_01404

60. Gamma-glutamyl-gamma-aminobutyric acid hydrolase, EC 3.5.1.94
   Gamma-glutamyl-gamma aminobutyric acid + H2O → 4-Aminobutanoate + L-Glutamate  (cytosol)
   Genes: LKBDOH_03333

61. Gamma glutamyl putrescine synthase, EC 6.3.1.11
   ATP + L-Glutamate + Putrescine → ADP + Gamma-glutamyl-putrescine + H+ + Phosphate  (cytosol)

62. Gamma glutamyl putrescine oxidase, EC 1.4.3.-
   Gamma-glutamyl-putrescine + H2O + O2 → Gamma-glutamyl-gamma-butyraldehyde + Hydrogen peroxide + Ammonium  (cytosol)
   Genes: LKBDOH_02423

63. Galactitol-1-phosphate dehydrogenase, EC 1.1.1.251, 1.1.1.-
   Galactitol 1-phosphate + NAD+ ⇌ H+ + NADH + D-Tagatose 6-phosphate  (cytosol)
   Genes: LKBDOH_04108

64. Phosphofructokinase, EC 2.7.1.144, 2.7.1.56, 2.7.1.11, 2.7.1.234
   ATP + D-Tagatose 6-phosphate → ADP + H+ + D-Tagatose 1,6-biphosphate  (cytosol)
   Genes: LKBDOH_00094

65. Phosphogluconate phosphatase, EC 3.1.3.-, 3.1.3.104, 3.1.3.2, 3.1.3.29
   6-Phospho-D-gluconate + H2O → D-Gluconate + Phosphate  (cytosol)
   Genes: LKBDOH_04018

66. Glucuronate isomerase (D-glucuronate), EC 5.3.1.12
   D-Glucuronate ⇌ D-Fructuronate  (cytosol)
   Genes: LKBDOH_03998

67. Mannonate oxidoreductase, EC 1.1.1.57
   D-Mannonate + NAD+ ⇌ D-Fructuronate + H+ + NADH  (cytosol)

68. Glucuronate isomerase (D-galacturonate), EC 5.3.1.12
   D-Galacturonate ⇌ D-Tagaturonate  (cytosol)
   Genes: LKBDOH_03998

69. Tagaturonate reductase, EC 1.1.1.58
   D-Altronate + NAD+ ⇌ H+ + NADH + D-Tagaturonate  (cytosol)
   Genes: LKBDOH_03995

70. Hydroxypyruvate isomerase, EC 5.3.1.22
   Hydroxypyruvate ⇌ 2-Hydroxy-3-oxopropanoate  (cytosol)
   Genes: LKBDOH_01558

71. Hydroxypyruvate reductase (NADH), EC 1.1.1.26, 1.1.1.29, 1.1.1.387, 1.1.1.27, 1.1.1.81, 1.1.1.28
   H+ + Hydroxypyruvate + NADH → (R)-Glycerate + NAD+  (cytosol)
   Genes: LKBDOH_01046

72. Hydroxypyruvate reductase (NADPH), EC 1.1.1.86, 1.1.1.81, 1.1.1.79
   H+ + Hydroxypyruvate + NADPH → (R)-Glycerate + NADP+  (cytosol)
   Genes: LKBDOH_01046

73. Acetyl-CoA:hexanoate-CoA transferase, EC 2.8.3.8
   Acetyl-CoA + Hexanoate (n-C6:0) → Acetate + Hexanoyl-CoA (n-C6:0CoA)  (cytosol)
   Genes: LKBDOH_00868 or LKBDOH_00869

74. Ketoinositol reductase
   2-Inosose + H+ + NADPH → Myo-Inositol + NADP+  (cytosol)
   Genes: LKBDOH_02465

75. B-galactosidase, EC 3.2.1.23, 3.2.1.108
   H2O + Lactose → D-Galactose + D-Glucose  (periplasm)

76. Lactaldehyde dehydrogenase, EC 1.2.1.21, 1.2.1.-, 1.2.1.3, 1.2.1.22
   H2O + L-Lactaldehyde + NAD+ → 2 H+ + L-Lactate + NADH  (cytosol)
   Genes: LKBDOH_00057 or LKBDOH_00920 or LKBDOH_01577 or LKBDOH_03165

77. Malate decarboxylating oxidoreductase (decarboxylating), EC 1.1.1.83
   D-Malate + NAD+ → CO2 + NADH + Pyruvate  (cytosol)
   Genes: LKBDOH_03318

78. 2-methylcitrate synthase, EC 2.3.3.1, 2.3.3.5, 4.1.3.31
   H2O + Oxaloacetate + Propanoyl-CoA → 2-Methylcitrate + CoA + H+  (cytosol)
   Genes: LKBDOH_00560

79. Maltodextrin glucosidase (maltoheptaose), EC 3.2.1.20
   H2O + Maltoheptaose → D-Glucose + Maltohexaose  (cytosol)
   Genes: LKBDOH_01034

80. Maltodextrin glucosidase (maltohexaose), EC 3.2.1.20
   H2O + Maltohexaose → D-Glucose + Maltopentaose  (cytosol)
   Genes: LKBDOH_01034

81. Maltodextrin glucosidase (maltopentaose), EC 3.2.1.20, 3.2.1.74
   H2O + Maltopentaose → D-Glucose + Maltotetraose  (cytosol)
   Genes: LKBDOH_01034

82. Maltodextrin glucosidase (maltotetraose)
   H2O + Maltotetraose → D-Glucose + Maltotriose  (cytosol)
   Genes: LKBDOH_01034

83. Maltodextrin glucosidase (maltotriose), EC 2.4.1.8, 3.2.1.20
   H2O + Maltotriose → D-Glucose + Maltose  (cytosol)
   Genes: LKBDOH_01034

84. Maltose trehalose isomerase, EC 5.4.99.16
   Trehalose ⇌ Maltose  (cytosol)

85. Maltodextrin phosphorylase (maltoheptaose), EC 2.4.1.1
   Maltoheptaose + Phosphate ⇌ D-Glucose 1-phosphate + Maltohexaose  (cytosol)

86. Methylmalonyl-CoA mutase, EC 5.4.99.2
   Succinyl-CoA → (R)-Methylmalonyl-CoA  (cytosol)

87. Methylmalonyl-CoA epimerase, EC 5.1.99.1
   (R)-Methylmalonyl-CoA ⇌ (S)-Methylmalonyl-CoA  (cytosol)
   Genes: LKBDOH_00580

88. D-mannonate hydrolyase, EC 4.2.1.8
   D-Mannonate → 2-Dehydro-3-deoxy-D-gluconate + H2O  (cytosol)
   Genes: LKBDOH_04110

89. Phosphoglycolate phosphatase, EC 3.1.3.18, 3.1.3.29, 5.4.2.4
   2-Phosphoglycolate + H2O → Glycolate + Phosphate  (cytosol)
   Genes: LKBDOH_01071 or LKBDOH_01664 or LKBDOH_02312

90. Phosphomannomutase, EC 5.4.2.2, 5.4.2.8
   D-Mannose 1-phosphate ⇌ D-Mannose 6-phosphate  (cytosol)
   Genes: LKBDOH_02319

91. Mannose 6-phosphate phosphatase, EC 3.1.3.29, 3.1.3.9, 3.1.3.23
   H2O + D-Mannose 6-phosphate → D-Mannose + Phosphate  (cytosol)
   Genes: LKBDOH_00365 or LKBDOH_01212 or LKBDOH_01540

92. Phosphopentomutase, EC 5.4.2.2, 5.4.2.7
   Alpha-D-Ribose 1-phosphate ⇌ Alpha-D-Ribose 5-phosphate  (cytosol)
   Genes: LKBDOH_00642

93. Ribose 5-phosphate phosphatase
   H2O + Alpha-D-Ribose 5-phosphate → Phosphate + D-Ribose  (cytosol)
   Genes: LKBDOH_00365 or LKBDOH_01540 or LKBDOH_03356 or LKBDOH_04018

94. Ribokinase, EC 2.7.1.15
   ATP + D-Ribose → ADP + H+ + Alpha-D-Ribose 5-phosphate  (cytosol)
   Genes: LKBDOH_01173

95. Phosphate acetyltransferase, EC 2.3.1.8, 2.3.1.222, 2.3.1.-
   Phosphate + Propanoyl-CoA → CoA + Propanoyl phosphate  (cytosol)
   Genes: LKBDOH_01346

96. Ribulose-5-Phosphate Phosphatase
   H2O + D-Ribulose 5-phosphate → Phosphate + D-Ribulose  (cytosol)

97. Sucrose hydrolyzing enzyme, EC 2.4.1.9, 3.2.1.10, 3.2.1.48, 2.4.1.10, 3.2.1.26, 2.4.1.4, 3.2.1.20
   H2O + Sucrose → D-Fructose + D-Glucose  (cytosol)
   Genes: LKBDOH_01029 or LKBDOH_01034

98. Trehalose-6-phosphate hydrolase, EC 3.2.1.122, 3.2.1.93
   H2O + Alpha,alpha'-Trehalose 6-phosphate → D-Glucose 6-phosphate + D-Glucose  (cytosol)
   Genes: LKBDOH_03121 or LKBDOH_03650

99. UDPglucose 4-epimerase, EC 5.1.3.2
   UDPglucose ⇌ UDPgalactose  (cytosol)
   Genes: LKBDOH_01468 or LKBDOH_03014 or LKBDOH_04024

100. Xylose isomerase, EC 5.3.1.5
   D-Xylose ⇌ D-Xylulose  (cytosol)
   Genes: LKBDOH_01558 or LKBDOH_01724

101. Xylulokinase, EC 2.7.1.17
   ATP + D-Xylulose → ADP + H+ + D-Xylulose 5-phosphate  (cytosol)
   Genes: LKBDOH_01722 or LKBDOH_02990 or LKBDOH_04493

Genes: LKBDOH_02688, LKBDOH_01046, LKBDOH_02873, LKBDOH_00888, LKBDOH_01435, LKBDOH_00868, LKBDOH_00869, LKBDOH_03564, LKBDOH_03362, LKBDOH_01074, LKBDOH_01714, LKBDOH_03300, LKBDOH_00057, LKBDOH_00920, LKBDOH_01577, LKBDOH_03165, LKBDOH_00611, LKBDOH_03163, LKBDOH_02329, LKBDOH_04018, LKBDOH_04143, LKBDOH_02801, LKBDOH_03371, LKBDOH_03994, LKBDOH_01725, LKBDOH_00135, LKBDOH_03925, LKBDOH_03377, LKBDOH_04107, LKBDOH_03582, LKBDOH_01173, LKBDOH_01538, LKBDOH_00365, LKBDOH_01540, LKBDOH_01212, LKBDOH_01029, LKBDOH_01388, LKBDOH_03794, LKBDOH_02809, LKBDOH_02805, LKBDOH_03356, LKBDOH_01075, LKBDOH_01404, LKBDOH_04237, LKBDOH_03333, LKBDOH_02423, LKBDOH_04108, LKBDOH_03328, LKBDOH_03613, LKBDOH_02317, LKBDOH_03998, LKBDOH_01451, LKBDOH_03276, LKBDOH_01558, LKBDOH_02465, LKBDOH_03507, LKBDOH_03318, LKBDOH_00363, LKBDOH_01155, LKBDOH_01452, LKBDOH_00562, LKBDOH_00560, LKBDOH_01034, LKBDOH_00580, LKBDOH_04110, LKBDOH_00094, LKBDOH_01071, LKBDOH_01664, LKBDOH_02312, LKBDOH_03576, LKBDOH_02319, LKBDOH_00077, LKBDOH_00642, LKBDOH_01346, LKBDOH_00136, LKBDOH_00137, LKBDOH_03995, LKBDOH_03121, LKBDOH_03650, LKBDOH_01468, LKBDOH_03014, LKBDOH_04024, LKBDOH_01724, LKBDOH_01722, LKBDOH_02990, LKBDOH_04493